Path2Models BMID000000142655: Fructose and mannose metabolism
Organism: Bacillus amyloliquefaciens subsp. plantarum YAU B9601-Y2
15 reactions and 18 genes.
The model assigns no subsystems; reactions are grouped by the KEGG pathway of their KEGG reaction, so a group may be only a fragment of its pathway. Arrows are two-way because the pipeline did not curate directions.

1. D-fructose-1,6-bisphosphate D-glyceraldehyde-3-phosphate-lyase (glycerone-phosphate-forming), EC 4.1.2.13
   D-fructofuranose 1,6-bisphosphate(4-) <=> D-glyceraldehyde 3-phosphate + glycerone phosphate  (intracellular)
   Genes: BANAU_3617
   KEGG R01068, R01070

2. D-glyceraldehyde-3-phosphate aldose-ketose-isomerase, EC 5.3.1.1
   glycerone phosphate <=> D-glyceraldehyde 3-phosphate  (intracellular)
   Genes: BANAU_3305
   KEGG R01015

3. D-Fructose 1-phosphate D-glyceraldehyde-3-phosphate-lyase, EC 4.1.2.13
   D-glyceraldehyde + glycerone phosphate <=> D-fructofuranose 1-phosphate(2-)  (intracellular)
   Genes: BANAU_3617
   KEGG R02568

4. Protein-N(pai)-phosphohistidine:sugar N(pai)-phosphotransferase, EC 2.7.1.69
   2 H(+) + Protein histidine + D-fructofuranose 1-phosphate(2-) <=> beta-D-fructofuranose + Protein N(pi)-phospho-L-histidine  (intracellular)
   Genes: BANAU_1350 or BANAU_2577
   KEGG R03232

5. Protein-N(pai)-phosphohistidine:sugar N(pai)-phosphotransferase, EC 2.7.1.69
   2 H(+) + Protein histidine + D-sorbitol-6-phosphate <=> D-mannitol + Protein N(pi)-phospho-L-histidine  (intracellular)
   Genes: BANAU_0359 or BANAU_0360
   KEGG R02704

6. D-Glucitol:NAD+ 2-oxidoreductase, EC 1.1.1.12, 1.1.1.14, 1.1.1.15, 1.1.1.9
   H(+) + NADH(2-) + beta-D-fructofuranose <=> D-glucitol + NAD(+)  (intracellular)
   Genes: BANAU_0565
   KEGG R00875

7. D-Mannitol-1-phosphate:NAD+ 5-oxidoreductase, EC 1.1.1.140, 1.1.1.17
   H(+) + NADH(2-) + beta-D-fructofuranose 6-phosphate(2-) <=> NAD(+) + D-sorbitol-6-phosphate  (intracellular)
   Genes: BANAU_0361
   KEGG R00758, R02703

8. alpha-D-Glucose aldose-ketose-isomerase, EC 5.3.1.5
   alpha-D-glucose <=> beta-D-fructofuranose  (intracellular)
   Genes: BANAU_1859
   KEGG R00878

9. ATP:D-fructose 6-phosphotransferase, EC 2.7.1.1, 2.7.1.4
   H(+) + ADP + beta-D-fructofuranose 6-phosphate(2-) <=> beta-D-fructofuranose + ATP  (intracellular)
   Genes: BANAU_0567 or BANAU_3773
   KEGG R00760, R00867

10. ATP:D-fructose 1-phosphotransferase, EC 2.7.1.3
   H(+) + ADP + D-fructofuranose 1-phosphate(2-) <=> beta-D-fructofuranose + ATP  (intracellular)
   Genes: BANAU_1350 or BANAU_2577
   KEGG R00866

11. ATP:D-fructose-1-phosphate 6-phosphotransferase, EC 2.7.1.56
   H(+) + D-fructofuranose 1,6-bisphosphate(4-) + ADP <=> ATP + D-fructofuranose 1-phosphate(2-)  (intracellular)
   Genes: BANAU_1349
   KEGG R02071

12. ATP:D-fructose-6-phosphate 1-phosphotransferase, EC 2.7.1.11
   H(+) + D-fructofuranose 1,6-bisphosphate(4-) + ADP <=> ATP + beta-D-fructofuranose 6-phosphate(2-)  (intracellular)
   Genes: BANAU_2841 or BANAU_3614 or BANAU_3883
   KEGG R00756, R04779

13. D-Fructose-1,6-bisphosphate 1-phosphohydrolase, EC 3.1.3.11
   H2O + D-fructofuranose 1,6-bisphosphate(4-) <=> beta-D-fructofuranose 6-phosphate(2-) + phosphate  (intracellular)
   Genes: BANAU_3614 or BANAU_3883 or BANAU_2841
   KEGG R00762, R04780

14. D-mannose-6-phosphate aldose-ketose-isomerase, EC 5.3.1.8
   beta-D-fructofuranose 6-phosphate(2-) <=> D-mannopyranose 6-phosphate(2-)  (intracellular)
   Genes: BANAU_2576 or BANAU_3480 or BANAU_3774
   KEGG R00772, R01819

15. diphosphate:D-fructose-6-phosphate 1-phosphotransferase, EC 2.7.1.90
   H(+) + D-fructofuranose 1,6-bisphosphate(4-) + phosphate <=> diphosphate(3-) + beta-D-fructofuranose 6-phosphate(2-)  (intracellular)
   Genes: BANAU_2841 or BANAU_3614 or BANAU_3883
   KEGG R00764, R02073